Cardiolipin Biosynthesis CL(15:0/a-17:0/20:0/24:0) (SMP0222670)

Organism: Homo sapiens
Category: Metabolite Pathway / Metabolic

Description
Cardiolipin (CL) is an important component of the inner mitochondrial membrane where it constitutes about 20% of the total lipid composition. It is essential for the optimal function of numerous enzymes that are involved in mitochondrial energy metabolism (Wikipedia). Cardiolipin biosynthesis occurs mainly in the mitochondria, but there also exists an alternative synthesis route for CDP-diacylglycerol that takes place in the endoplasmic reticulum. This second route may supplement this pathway. All membrane-localized enzymes are coloured dark green in the image. First, dihydroxyacetone phosphate (or glycerone phosphate) from glycolysis is used by the cytosolic enzyme glycerol-3-phosphate dehydrogenase [NAD(+)] to synthesize sn-glycerol 3-phosphate. Second, the mitochondrial outer membrane enzyme glycerol-3-phosphate acyltransferase esterifies an acyl-group to the sn-1 position of sn-glycerol 3-phosphate to form 1-acyl-sn-glycerol 3-phosphate (lysophosphatidic acid or LPA). Third, the enzyme 1-acyl-sn-glycerol-3-phosphate acyltransferase converts LPA into phosphatidic acid (PA or 1,2-diacyl-sn-glycerol 3-phosphate) by esterifying an acyl-group to the sn-2 position of the glycerol backbone. PA is then transferred to the inner mitochondrial membrane to continue cardiolipin synthesis. Fourth, magnesium-dependent phosphatidate cytidylyltransferase catalyzes the conversion of PA into CDP-diacylglycerol. Fifth, CDP-diacylglycerol--glycerol-3-phosphate 3-phosphatidyltransferase synthesizes phosphatidylglycerophosphate (PGP). Sixth, phosphatidylglycerophosphatase and protein-tyrosine phosphatase dephosphorylates PGP to form phosphatidylglycerol (PG). Last, cardiolipin synthase catalyzes the synthesis of cardiolipin by transferring a phosphatidyl group from a second CDP-diacylglycerol to PG. It requires a divalent metal cation cofactor.

Proteins
Glycerol-3-phosphate dehydrogenase [NAD(+)], cytoplasmic (GPD1, P21695); 1-Acyl-sn-glycerol-3-phosphate acyltransferase epsilon (AGPAT5, Q9NUQ2); Phosphatidate cytidylyltransferase 2 (CDS2, O95674); CDP-diacylglycerol--glycerol-3-phosphate 3-phosphatidyltransferase, mitochondrial (PGS1, Q32NB8); Phosphatidylglycerophosphatase and protein-tyrosine phosphatase 1 (PTPMT1, Q8WUK0); Cardiolipin synthase (CRLS1, Q9UJA2); Glycerol-3-phosphate acyltransferase

Genes in the diagram
GPAM

Metabolites
CDP-DG(15:0/15:0); Coenzyme A; Cytidine monophosphate; Cytidine triphosphate; Dihydroxyacetone phosphate; Glycerol 3-phosphate; Hydrogen Ion; LysoPA(15:0/0:0); NAD; NADH; Oleoyl-CoA; PA(15:0/15:0); PG(16:0/16:0); PGP(15:0/15:0); Phosphate; Pyrophosphate; Tetradecanoyl-CoA ; Water

Reactions among these elements
1. Dihydroxyacetone phosphate + NADH => Glycerol 3-phosphate + NAD; enzyme: Glycerol-3-phosphate dehydrogenase [NAD(+)], cytoplasmic (GPD1)
2. CDP-DG(15:0/15:0) + Glycerol 3-phosphate => PGP(15:0/15:0) + Cytidine monophosphate; enzyme: CDP-diacylglycerol--glycerol-3-phosphate 3-phosphatidyltransferase, mitochondrial

References
PMID 16678169, PMID 21173190, PMID 22409430, PMID 18238778, PMID 16460752, PMID 24549054, PMID 7772607, PMID 14702039, PMID 17974005